Thiamine metabolism in Staphylococcus lugdunensis (strain N920143)
Subsystem of Path2Models BMID000000142318, a genome-scale metabolic model of Staphylococcus lugdunensis (strain N920143). It holds 9 reactions and 10 genes.
The model assigns no subsystems; reactions are grouped by the KEGG pathway of their KEGG reaction, so a group may be only a fragment of its pathway. Arrows are two-way because the pipeline did not curate directions.

1. Thiamin hydrolase, EC 3.5.99.2
   H2O + Thiamine <-> H(+) + 4-amino-5-hydroxymethyl-2-methylpyrimidine + 5-(2-hydroxyethyl)-4-methylthiazole  (intracellular)
   Genes: SLUG_09710

2. R03472
   4-amino-5-hydroxymethyl-2-methylpyrimidine <-> 5-amino-1-(5-phosphonato-D-ribosyl)imidazol-3-ium  (intracellular)
   Genes: SLUG_06350

3. ATP:4-amino-5-hydroxymethyl-2-methylpyrimidine 5-phosphotransferase, EC 2.7.1.49
   H(+) + ADP + 4-amino-2-methyl-5-phosphonatomethylpyrimidine(2-) <-> ATP + 4-amino-5-hydroxymethyl-2-methylpyrimidine  (intracellular)
   Genes: SLUG_09720

4. ATP:4-methyl-5-(2-hydroxyethyl)-thiazole 2-phosphotransferase, EC 2.7.1.50
   H(+) + ADP + 4-methyl-5-(2-phosphonatooxyethyl)thiazole(2-) <-> ATP + 5-(2-hydroxyethyl)-4-methylthiazole  (intracellular)
   Genes: SLUG_09730

5. glycine oxidase, EC 1.4.3.19
   2-iminoacetate <-> glycine  (intracellular)
   Genes: SLUG_04950

6. L-cysteine:[ThiI] sulfurtransferase, EC 2.8.1.7
   L-cysteine zwitterion + [Enzyme]-cysteine <-> L-alanine zwitterion + [Enzyme]-S-sulfanylcysteine  (intracellular)
   Genes: SLUG_12120 or SLUG_12940 or SLUG_19770

7. R07461
   [Enzyme]-S-sulfanylcysteine + C15813 <-> C15814  (intracellular)
   Genes: SLUG_12130

8. ATP:4-amino-2-methyl-5-phosphomethylpyrimidine phosphotransferase, EC 2.7.4.7
   2-Methyl-4-amino-5-hydroxymethylpyrimidine diphosphate + ADP <-> ATP + 4-amino-2-methyl-5-phosphonatomethylpyrimidine(2-)  (intracellular)
   Genes: SLUG_09720

9. 2-methyl-4-amino-5-hydroxymethylpyrimidine-diphosphate:4-methyl-5-(2-phosphoethyl)-thiazole 2-methyl-4-aminopyridine-5-methenyltransferase, EC 2.5.1.3
   H(+) + 2-Methyl-4-amino-5-hydroxymethylpyrimidine diphosphate + 4-methyl-5-(2-phosphonatooxyethyl)thiazole(2-) <-> diphosphate(3-) + thiamine(1+) monophosphate(2-)  (intracellular)
   Genes: SLUG_09740